# Cardiolipin Biosynthesis CL(8:0/i-14:0/21:0/25:0) (SMP0386724)

Organism: Homo sapiens
Category: Metabolite Pathway / Metabolic

## Summary
Cardiolipin (CL) is an important component of the inner mitochondrial membrane where it constitutes about 20% of the total lipid composition. It is essential for the optimal function of numerous enzymes that are involved in mitochondrial energy metabolism (Wikipedia). Cardiolipin biosynthesis occurs mainly in the mitochondria, but there also exists an alternative synthesis route for CDP-diacylglycerol that takes place in the endoplasmic reticulum. This second route may supplement this pathway. All membrane-localized enzymes are coloured dark green in the image. First, dihydroxyacetone phosphate (or glycerone phosphate) from glycolysis is used by the cytosolic enzyme glycerol-3-phosphate dehydrogenase [NAD(+)] to synthesize sn-glycerol 3-phosphate. Second, the mitochondrial outer membrane enzyme glycerol-3-phosphate acyltransferase esterifies an acyl-group to the sn-1 position of sn-glycerol 3-phosphate to form 1-acyl-sn-glycerol 3-phosphate (lysophosphatidic acid or LPA). Third, the enzyme 1-acyl-sn-glycerol-3-phosphate acyltransferase converts LPA into phosphatidic acid (PA or 1,2-diacyl-sn-glycerol 3-phosphate) by esterifying an acyl-group to the sn-2 position of the glycerol backbone. PA is then transferred to the inner mitochondrial membrane to continue cardiolipin synthesis. Fourth, magnesium-dependent phosphatidate cytidylyltransferase catalyzes the conversion of PA into CDP-diacylglycerol. Fifth, CDP-diacylglycerol--glycerol-3-phosphate 3-phosphatidyltransferase synthesizes phosphatidylglycerophosphate (PGP). Sixth, phosphatidylglycerophosphatase and protein-tyrosine phosphatase dephosphorylates PGP to form phosphatidylglycerol (PG). Last, cardiolipin synthase catalyzes the synthesis of cardiolipin by transferring a phosphatidyl group from a second CDP-diacylglycerol to PG. It requires a divalent metal cation cofactor.

## Proteins
Glycerol-3-phosphate dehydrogenase [NAD(+)], cytoplasmic (GPD1, P21695); 1-Acyl-sn-glycerol-3-phosphate acyltransferase epsilon (AGPAT5, Q9NUQ2); Phosphatidate cytidylyltransferase 2 (CDS2, O95674); CDP-diacylglycerol--glycerol-3-phosphate 3-phosphatidyltransferase, mitochondrial (PGS1, Q32NB8); Phosphatidylglycerophosphatase and protein-tyrosine phosphatase 1 (PTPMT1, Q8WUK0); Cardiolipin synthase (CRLS1, Q9UJA2); Glycerol-3-phosphate acyltransferase

## Genes in the diagram
GPAM

## Metabolites
Coenzyme A; Cytidine monophosphate; Cytidine triphosphate; Dihydroxyacetone phosphate; Glycerol 3-phosphate; Hydrogen Ion; Isotetradecanoyl-CoA; LysoPA(8:0/0:0); NAD; NADH; Octanoyl-CoA; PA(8:0/i-14:0); PG(16:0/16:0); Phosphate; Pyrophosphate; Water

## Reactions among these elements
1. Dihydroxyacetone phosphate + NADH => Glycerol 3-phosphate + NAD; enzyme: Glycerol-3-phosphate dehydrogenase [NAD(+)], cytoplasmic (GPD1)
2. Octanoyl-CoA + Glycerol 3-phosphate => Coenzyme A + LysoPA(8:0/0:0); enzyme: Glycerol-3-phosphate acyltransferase (GPAM)
3. LysoPA(8:0/0:0) + Isotetradecanoyl-CoA => Coenzyme A + PA(8:0/i-14:0); enzyme: 1-Acyl-sn-glycerol-3-phosphate acyltransferase epsilon

## References
PMID 16678169, PMID 21173190, PMID 22409430, PMID 16460752, PMID 24549054, PMID 7772607, PMID 14702039, PMID 17974005